Miscellaneous in Ureaplasma urealyticum 4318
Subsystem of AGORA2 Ureaplasma urealyticum 4318, a genome-scale metabolic model of Ureaplasma urealyticum 4318, version 2.01. It holds 5 reactions and 4 genes.

1. Carboxylic Acid Dissociation, EC 4.2.1.1
   Carbon dioxide + Water ⇌ proton + Bicarbonate  (cytosol)
   Genes: WP_016829235.1
   MetaNetX MNXR2856

2. S-Adenosyl-L-Methionine:tRNA Guanine N7-Methyltransferase;, EC 2.1.1.33
   tRNA-Containing-N7-Methylguanine + S-Adenosyl-L-homocysteine + proton ⇌ tRNA-Guanine + S-Adenosyl-L-methionine  (cytosol)
   Genes: WP_004025576.1
   Rhea 42711; KEGG R00600

3. NAD+:peptide-diphthamide N-(ADP-D-ribosyl)transferase
   Nicotinamide adenine dinucleotide + Peptide diphthamide ⇌ proton + Nicotinamide + Peptide N-(ADP-D-ribosyl)diphthamide  (cytosol)
   Genes: WP_004027212.1

4. CTP:D-Tagatose 6-Phosphate 1-Phosphotransferase
   D-tagatofuranose 6-phosphate(2-) + CTP ⇌ D-tagatofuranose 1,6-bisphosphate(4-) + CDP + proton  (cytosol)
   Genes: US7_RS0100295
   MetaNetX MNXR105355

5. ITP:D-Tagatose 6-Phosphate 1-Phosphotransferase
   D-tagatofuranose 6-phosphate(2-) + ITP(3-) ⇌ D-tagatofuranose 1,6-bisphosphate(4-) + proton + IDP(3-)  (cytosol)
   Genes: US7_RS0100295
   MetaNetX MNXR105356